One subsystem of SRR9205841.asm1 (Gibbons-Lab/2021_microbiome_course_data), a genome-scale metabolic model of an organism or community that the file does not name: 112 reactions and 190 genes.
The model file names no subsystems; reactions are grouped by the subsystem or pathway that their identifiers have in BiGG, VMH, KEGG or MetaCyc, so a group may be only a fragment of its pathway.

1. Arsenate reductase, EC 1.20.4.1
   Arsenate + 2 Reduced glutathione + 2 H+ → Arsenite + Oxidized glutathione + H2O  (cytosol)
   Genes: k141_200_67 or k141_219_11
   MetaNetX MNXR96113

2. Calcium (Ca+2) transport out via proton antiport (periplasm)
   Calcium [cytosol] + H+ [periplasm] → Calcium [periplasm] + H+ [cytosol]
   Genes: k141_19_25 or k141_51_16
   MetaNetX MNXR96437

3. Calcium / sodium antiporter (1:1)
   Calcium [cytosol] + Sodium [periplasm] ⇌ Calcium [periplasm] + Sodium [cytosol]
   Genes: k141_13_249 or k141_194_134
   Rhea 29255, 29256; MetaNetX MNXR96460

4. Coprogen(Fe(III)) reductase
   2 Coprogen + Flavin adenine dinucleotide reduced → 2 Coprogen unloaded (no Fe(III)) + Flavin adenine dinucleotide oxidized + 2 Fe2+ + 2 H+  (cytosol)
   MetaNetX MNXR96868

5. Coprogen unloaded secretion
   Coprogen unloaded (no Fe(III)) [cytosol] + H+ [periplasm] → Coprogen unloaded (no Fe(III)) [periplasm] + H+ [cytosol]
   MetaNetX MNXR96872

6. Coprogen unloaded secretion (extracellular)
   Coprogen unloaded (no Fe(III)) [periplasm] + H+ [periplasm] → Coprogen unloaded (no Fe(III)) [extracellular space] + H+ [cytosol]
   MetaNetX MNXR96871

7. Iron (Fe+2) transport out via proton antiport (periplasm)
   Fe2+ [cytosol] + H+ [periplasm] → Fe2+ [periplasm] + H+ [cytosol]
   Genes: k141_541_51
   Rhea 29439, 29440; MetaNetX MNXR99506

8. Iron (II) transport via ABC system (periplasm)
   ATP [cytosol] + Fe2+ [periplasm] + H2O [cytosol] → ADP [cytosol] + Fe2+ [cytosol] + H+ [cytosol] + Phosphate [cytosol]
   Genes: k141_31_167 or (k141_91_282 and k141_91_283 and k141_91_284 and k141_91_285)
   MetaNetX MNXR99504

9. Ferroxidase, EC 1.16.3.1
   4 Fe2+ + 4 H+ + O2 → 4 Iron (Fe3+) + 2 H2O  (cytosol)
   Genes: k141_67_4
   Rhea 11148, 11149; KEGG R00078; MetaNetX MNXR99561

10. Iron (II) transport in via proton symport (periplasm)
   Fe2+ [periplasm] + H+ [periplasm] → Fe2+ [cytosol] + H+ [cytosol]
   Genes: k141_44_27
   Rhea 29579, 29580; MetaNetX MNXR99501

11. Iron (+2) transport in via permease (no H+)
   Fe2+ [periplasm] → Fe2+ [cytosol]
   Genes: k141_91_13
   Rhea 28486, 28487; MetaNetX MNXR99505

12. Ferroxidase, EC 1.16.3.1
   4 Fe2+ + 4 H+ + O2 → 4 Iron (Fe3+) + 2 H2O  (periplasm)
   Genes: k141_120_76 or k141_245_13 or k141_323_1 or k141_369_4
   Rhea 11148, 11149; KEGG R00078; MetaNetX MNXR99561

13. Iron (III) transport via ABC system (periplasm to cytoplasm), EC 3.6.3.30
   ATP [cytosol] + Iron (Fe3+) [periplasm] + H2O [cytosol] → ADP [cytosol] + Iron (Fe3+) [cytosol] + H+ [cytosol] + Phosphate [cytosol]
   Genes: k141_453_113 or (k141_453_113 and k141_453_114 and k141_453_115)
   Rhea 12332, 12333; MetaNetX MNXR99525

14. Cuprous Oxidase (Cu+1), EC 1.16.3
   4 Cu+ + 4 H+ + O2 → 4 Copper + 2 H2O  (periplasm)
   Genes: k141_120_76 or k141_245_13
   Rhea 30083, 30084; MetaNetX MNXR96948

15. Copper transport in via permease (no H+)
   Copper [periplasm] → Copper [cytosol]
   Genes: k141_91_13
   Rhea 28703, 28704; MetaNetX MNXR96951

16. Copper (Cu+2) ABC transporter (periplasm), EC 3.6.3.4
   ATP [cytosol] + Copper [cytosol] + H2O [cytosol] → ADP [cytosol] + Copper [periplasm] + H+ [cytosol] + Phosphate [cytosol]
   Genes: k141_31_106 or k141_532_299
   Rhea 10376, 10377; MetaNetX MNXR96950

17. Cyanide sulfurtransferase (periplasmic), EC 2.8.1.1
   Hydrogen cyanide + Thiosulfate → H+ + Sulfite + Thiocyanate  (periplasm)
   Genes: k141_35_146 or k141_361_24
   Rhea 16881, 16882; KEGG R01931; MetaNetX MNXR138187

18. 23dhbsz3  Fe III import
   2-3-dihydroxybenzoylserine trimer-Fe-III [extracellular space] + H+ [periplasm] → 2-3-dihydroxybenzoylserine trimer-Fe-III [periplasm] + H+ [cytosol]
   Genes: (k141_35_210 and k141_51_61 and k141_91_45 and k141_91_46) or (k141_35_210 and k141_529_16 and k141_91_45 and k141_91_46) or (k141_35_210 and k141_532_381 and k141_91_45 and k141_91_46)
   MetaNetX MNXR97373

19. 23dhbsz3 Fe III transport via ABC system periplasm
   ATP [cytosol] + 2-3-dihydroxybenzoylserine trimer-Fe-III [periplasm] + H2O [cytosol] → ADP [cytosol] + 2-3-dihydroxybenzoylserine trimer-Fe-III [cytosol] + H+ [cytosol] + Phosphate [cytosol]
   Genes: k141_532_386 and k141_532_387 and k141_532_388 and k141_532_390
   MetaNetX MNXR97371

20. Fe(III)-(2,3-dihydroxybenzoylserine)3 reductase via NADPH
   2 2-3-dihydroxybenzoylserine trimer-Fe-III + Nicotinamide adenine dinucleotide phosphate - reduced → 2 2-3-dihydroxybenzoylserine trimer + 2 Fe2+ + 3 H+ + Nicotinamide adenine dinucleotide phosphate  (cytosol)
   Genes: k141_194_21

21. 23DHBS polymer hydrolase
   2-3-dihydroxybenzoylserine trimer + H2O → 2-3-dihydroxybenzoylserine dimer + 2,3-dihydroxybenzoylserine + H+  (cytosol)
   Genes: k141_532_382
   MetaNetX MNXR97376

22. 23DHBS polymer hydrolase
   2-3-dihydroxybenzoylserine dimer + H2O → 2 2,3-dihydroxybenzoylserine + H+  (cytosol)
   Genes: k141_532_382
   MetaNetX MNXR97375

23. Fe3dhbzs3 Fe III reduction and offloading
   Flavin adenine dinucleotide reduced + 2 2-3-dihydroxybenzoylserine trimer-Fe-III → 2 2-3-dihydroxybenzoylserine trimer + Flavin adenine dinucleotide oxidized + 2 Fe2+ + 4 H+  (cytosol)
   Genes: k141_532_382
   MetaNetX MNXR99539

24. Fe3dhbzs3 Fe III reduction and offloading
   2 2-3-dihydroxybenzoylserine trimer-Fe-III + Reduced FMN → 2 2-3-dihydroxybenzoylserine trimer + 2 Fe2+ + FMN C17H19N4O9P + 4 H+  (cytosol)
   Genes: k141_532_382
   MetaNetX MNXR99540

25. Fe3dhbzs3 Fe III reduction and offloading
   2 2-3-dihydroxybenzoylserine trimer-Fe-III + Reduced riboflavin → 2 2-3-dihydroxybenzoylserine trimer + 2 Fe2+ + 4 H+ + Riboflavin C17H20N4O6  (cytosol)
   Genes: k141_532_382
   MetaNetX MNXR99541

26. FMNH2-dependent monooxygenase, EC 1.14.14.5
   Reduced FMN + Isethionic acid + O2 → FMN C17H19N4O9P + Glycolaldehyde + H2O + H+ + Sulfite  (cytosol)
   Genes: k141_346_38 or k141_85_37
   Rhea 29715, 29716; MetaNetX MNXR99485

27. FMNH2-dependent monooxygenase (methanesulfonate), EC 1.14.14.34, 1.14.14.5
   Reduced FMN + Methanesulfonate + O2 → Formaldehyde + FMN C17H19N4O9P + H2O + H+ + Sulfite  (cytosol)
   Genes: k141_346_38 or k141_85_37
   Rhea 29307, 29308; KEGG R10206; MetaNetX MNXR99487

28. FMNH2-dependent monooxygenase (ethanesulfonate)
   Ethanesulfonate + Reduced FMN + O2 → Acetaldehyde + FMN C17H19N4O9P + H2O + H+ + Sulfite  (cytosol)
   Genes: k141_346_38 or k141_85_37
   Rhea 29727, 29728; MetaNetX MNXR99489

29. FMNH2-dependent monooxygenase (butanesulfonate), EC 1.14.14.5
   Butanesulfonate + Reduced FMN + O2 → Butanal + FMN C17H19N4O9P + H2O + H+ + Sulfite  (cytosol)
   Genes: k141_346_38 or k141_85_37
   MetaNetX MNXR99491

30. FMNH2-dependent monooxygenase (sulfoacetate)
   Reduced FMN + O2 + Sulfoacetate → FMN C17H19N4O9P + Glyoxylate + H2O + H+ + Sulfite  (cytosol)
   Genes: k141_346_38 or k141_85_37
   Rhea 29311, 29312; MetaNetX MNXR99495

31. Ferric-dicitrate reductase via nadph
   2 Fe(III)dicitrate + Nicotinamide adenine dinucleotide phosphate - reduced → 4 Citrate + 2 Fe2+ + H+ + Nicotinamide adenine dinucleotide phosphate  (cytosol)
   Genes: k141_194_21

32. Iron transport from ferric-dicitrate via ABC system (periplasm)
   ATP [cytosol] + Fe(III)dicitrate [periplasm] + H2O [cytosol] → ADP [cytosol] + 2 Citrate [cytosol] + Iron (Fe3+) [cytosol] + H+ [cytosol] + Phosphate [cytosol]
   Genes: k141_120_49 or (k141_279_95 and k141_532_301) or (k141_120_49 and k141_245_53 and k141_245_54) or (k141_346_2 and k141_346_3 and k141_346_4)
   MetaNetX MNXR99508

33. Ferric 2,3-dihydroxybenzoylserine transport via ABC system (periplasm)
   ATP [cytosol] + Ferric 2,3-dihydroxybenzoylserine [periplasm] + H2O [cytosol] → ADP [cytosol] + Ferric 2,3-dihydroxybenzoylserine [cytosol] + H+ [cytosol] + Phosphate [cytosol]
   Genes: (k141_279_96 and k141_279_97 and k141_532_386 and k141_532_390) or (k141_532_386 and k141_532_387 and k141_532_388 and k141_532_390)
   MetaNetX MNXR99511

34. Release of Fe(III) from ferric 2,3-dihydroxybenzoylserine
   Ferric 2,3-dihydroxybenzoylserine → 2,3-dihydroxybenzoylserine + Iron (Fe3+)  (cytosol)
   MetaNetX MNXR99510

35. Ferric-dicitrate transport via ABC system (periplasm)
   ATP [cytosol] + Fe(III)hydroxamate [periplasm] + H2O [cytosol] → ADP [cytosol] + Fe(III)hydroxamate [cytosol] + H+ [cytosol] + Phosphate [cytosol]
   Genes: (k141_120_47 and k141_120_48 and k141_245_52) or (k141_245_52 and k141_245_53 and k141_245_54)
   MetaNetX MNXR99519

36. Fe(III)hydroxamate reductase
   Flavin adenine dinucleotide reduced + 2 Fe(III)hydroxamate → Flavin adenine dinucleotide oxidized + 2 Fe2+ + 2 Fe(III)hydoxamate, unloaded + 2 H+  (cytosol)
   MetaNetX MNXR99514

37. Fe(III)hydroxamate unloaded secretion
   Fe(III)hydoxamate, unloaded [cytosol] + H+ [periplasm] → Fe(III)hydoxamate, unloaded [periplasm] + H+ [cytosol]
   MetaNetX MNXR99517

38. Fe(III)hydroxamate unloaded secretion (extracellular)
   Fe(III)hydoxamate, unloaded [periplasm] + H+ [periplasm] → Fe(III)hydoxamate, unloaded [extracellular space] + H+ [cytosol]
   MetaNetX MNXR99518

39. Fe-enterobactin transport via ABC system (periplasm), EC 3.6.3.34
   ATP [cytosol] + Fe-enterobactin [periplasm] + H2O [cytosol] → ADP [cytosol] + Fe-enterobactin [cytosol] + H+ [cytosol] + Phosphate [cytosol]
   Genes: (k141_279_96 and k141_279_97 and k141_532_386 and k141_532_390) or (k141_532_386 and k141_532_387 and k141_532_388 and k141_532_390)
   MetaNetX MNXR99546

40. Enterochelin Esterase (Fe containing)
   Fe-enterobactin + 3 H2O → 3 2,3-dihydroxybenzoylserine + Iron (Fe3+) + 2 H+  (cytosol)
   Genes: k141_279_92 or k141_532_382
   Rhea 30111, 30112; MetaNetX MNXR97935

41. Enterochelin Esterase (Fe containing)
   Fe-enterobactin + H2O + H+ → 2-3-dihydroxybenzoylserine trimer-Fe-III  (cytosol)
   Genes: k141_532_382

42. Fe-enterobactin reduction (Fe(III)-unloading)
   Flavin adenine dinucleotide reduced + 2 Fe-enterobactin → 2 Enterochelin + Flavin adenine dinucleotide oxidized + 2 Fe2+ + 2 H+  (cytosol)
   Genes: k141_532_382
   MetaNetX MNXR99543

43. Enterochelin Esterase, EC 3.1.1
   Enterochelin + 3 H2O → 3 2,3-dihydroxybenzoylserine + 2 H+  (cytosol)
   Genes: k141_279_92 or k141_532_382
   Rhea 28018, 28019; MetaNetX MNXR97934

44. Enterobactin hydrolase
   Enterochelin + H2O → 2-3-dihydroxybenzoylserine trimer  (cytosol)
   Genes: k141_532_382
   MetaNetX MNXR97938

45. Fe-enterobactin reduction (Fe(III)-unloading)
   2 Fe-enterobactin + Reduced FMN → 2 Enterochelin + 2 Fe2+ + FMN C17H19N4O9P + 2 H+  (cytosol)
   Genes: k141_532_382
   MetaNetX MNXR99544

46. Fe-enterobactin reduction (Fe(III)-unloading)
   2 Fe-enterobactin + Reduced riboflavin → 2 Enterochelin + 2 Fe2+ + 2 H+ + Riboflavin C17H20N4O6  (cytosol)
   Genes: k141_532_382
   MetaNetX MNXR99545

47. Fe-enterobactin reduction via nadph
   2 Fe-enterobactin + Nicotinamide adenine dinucleotide phosphate - reduced → 2 Enterochelin + 2 Fe2+ + H+ + Nicotinamide adenine dinucleotide phosphate  (cytosol)
   Genes: k141_194_21

48. Enterochelin transport (secretion periplasm)
   Enterochelin [periplasm] + H+ [periplasm] → Enterochelin [extracellular space] + H+ [cytosol]
   Genes: k141_91_17
   MetaNetX MNXR99548

49. Ferroxamine transport via ABC system (periplasm)
   ATP [cytosol] + Generic ferrioxamine-Fe-III [periplasm] + H2O [cytosol] → ADP [cytosol] + Generic ferrioxamine-Fe-III [cytosol] + H+ [cytosol] + Phosphate [cytosol]
   Genes: k141_120_49 or (k141_120_47 and k141_120_48 and k141_245_52) or (k141_245_52 and k141_245_53 and k141_245_54) or (k141_346_2 and k141_346_3 and k141_346_4)
   MetaNetX MNXR143100

50. Ferroxamine reductase
   Flavin adenine dinucleotide reduced + 2 Generic ferrioxamine-Fe-III → Flavin adenine dinucleotide oxidized + 2 Fe2+ + 2 Ferroxamine minus Fe(3) + 2 H+  (cytosol)
   Genes: k141_375_9 or k141_86_3
   MetaNetX MNXR143097

51. Ferroxamine (minus Fe3) secretion (to periplasm)
   Ferroxamine minus Fe(3) [cytosol] + H+ [periplasm] → Ferroxamine minus Fe(3) [periplasm] + H+ [cytosol]
   MetaNetX MNXR99555

52. Ferroxamine (minus Fe3) secretion (to extracellular)
   Ferroxamine minus Fe(3) [periplasm] + H+ [periplasm] → Ferroxamine minus Fe(3) [extracellular space] + H+ [cytosol]
   MetaNetX MNXR99554

53. Ferroxamine reductase
   2 Generic ferrioxamine-Fe-III + Reduced FMN → 2 Fe2+ + 2 Ferroxamine minus Fe(3) + FMN C17H19N4O9P + 2 H+  (cytosol)
   Genes: k141_375_9 or k141_86_3
   MetaNetX MNXR143098

54. Ferroxamine reductase
   2 Generic ferrioxamine-Fe-III + Reduced riboflavin → 2 Fe2+ + 2 Ferroxamine minus Fe(3) + 2 H+ + Riboflavin C17H20N4O6  (cytosol)
   Genes: k141_375_9 or k141_86_3
   MetaNetX MNXR143099

55. Hydrogen sulfide oxidation
   Hydrogen sulfide + 2 O2 → 2 H+ + Sulfate  (cytosol)
   Genes: none (spontaneous)
   MetaNetX MNXR100493

56. Mercury (Hg+2) ABC transporter (periplasm)
   ATP [cytosol] + H2O [cytosol] + Mercury charged 2 [cytosol] → ADP [cytosol] + H+ [cytosol] + Mercury charged 2 [periplasm] + Phosphate [cytosol]
   Genes: k141_31_106
   MetaNetX MNXR100623

57. Mercury (Hg+2) transport out via proton antiport (periplasm)
   H+ [periplasm] + Mercury charged 2 [cytosol] → H+ [cytosol] + Mercury charged 2 [periplasm]
   Genes: k141_541_51
   MetaNetX MNXR100624

58. Magnesium (+2) transport in via diffusion
   Magnesium [periplasm] → Magnesium [cytosol]
   Genes: k141_103_8 or k141_269_22 or k141_375_35 or k141_529_75
   Rhea 29827, 29828; MetaNetX MNXR101507

59. Magnesium (Mg+2) ABC transporter (ubtake, periplasm), EC 3.6.3.2
   ATP [cytosol] + H2O [cytosol] + Magnesium [periplasm] → ADP [cytosol] + H+ [cytosol] + Magnesium [cytosol] + Phosphate [cytosol]
   Genes: k141_189_43 or k141_478_44 or k141_543_35 or (k141_225_193 and k141_76_60)
   Rhea 10260, 10261; MetaNetX MNXR101505

60. Molybdate transport via ABC system (periplasm), EC 3.6.3.29
   ATP [cytosol] + H2O [cytosol] + Molybdate [periplasm] → ADP [cytosol] + H+ [cytosol] + Molybdate [cytosol] + Phosphate [cytosol]
   Genes: k141_6_18 or (k141_6_17 and k141_6_18) or (k141_222_27 and k141_222_28 and k141_326_29) or (k141_467_14 and k141_467_15 and k141_467_16) or (k141_467_14 and k141_467_16 and k141_6_18) or (k141_467_14 and k141_6_17 and k141_6_18) or (k141_467_15 and k141_6_17 and k141_6_19) or (k141_214_40 and k141_222_27 and k141_222_28 and k141_222_29) or (k141_222_27 and k141_222_28 and k141_326_26 and k141_326_29) or (k141_222_27 and k141_222_28 and k141_326_29 and k141_541_49) or (k141_222_27 and k141_326_26 and k141_326_28 and k141_326_29) or (k141_222_27 and k141_326_28 and k141_326_29 and k141_541_49) or (k141_326_26 and k141_326_27 and k141_326_28 and k141_326_29) or (k141_326_27 and k141_326_28 and k141_326_29 and k141_541_49)
   Rhea 22020, 22021; MetaNetX MNXR101689

61. Nitrious oxide transport (diffusion)
   Nitrous oxide [periplasm] ⇌ Nitrous oxide [cytosol]
   Genes: none (spontaneous)
   MetaNetX MNXR101797

62. Sodium proton antiporter (H:NA is 1.5) (periplasm)
   3 H+ [periplasm] + 2 Sodium [cytosol] → 3 H+ [cytosol] + 2 Sodium [periplasm]
   Genes: k141_453_428
   Rhea 29247, 29248; MetaNetX MNXR101914

63. Sodium proton antiporter (H:NA is 2) (periplasm)
   2 H+ [periplasm] + Sodium [cytosol] → 2 H+ [cytosol] + Sodium [periplasm]
   Genes: k141_365_7
   Rhea 29251, 29252; MetaNetX MNXR101915

64. Sodium transport out via proton antiport (cytoplasm to periplasm)
   H+ [periplasm] + Sodium [cytosol] → H+ [cytosol] + Sodium [periplasm]
   Genes: k141_19_25 or k141_243_47 or k141_31_222 or k141_443_287 or k141_453_433 or k141_467_98 or k141_51_16 or k141_521_1 or k141_532_95
   Rhea 29419, 29420; MetaNetX MNXR101803

65. Ammonia reversible transport (periplasm)
   Ammonium [periplasm] ⇌ Ammonium [cytosol]
   Genes: k141_450_98 or k141_532_262 (can also be spontaneous)
   Rhea 28747, 28748; MetaNetX MNXR101950

66. NO transport (diffusion)
   Nitric oxide [periplasm] ⇌ Nitric oxide [cytosol]
   Genes: none (spontaneous)
   MetaNetX MNXR101998

67. O2 transport via diffusion (periplasm)
   O2 [periplasm] ⇌ O2 [cytosol]
   Genes: none (spontaneous)
   MetaNetX MNXR102090

68. Phosphate reversible transport via symport (periplasm)
   H+ [periplasm] + Phosphate [periplasm] → H+ [cytosol] + Phosphate [cytosol]
   Genes: k141_243_46 or k141_31_93 or k141_334_20
   Rhea 29939, 29940; MetaNetX MNXR102872

69. Phosphate export via facillated diffusion (periplasm)
   Phosphate [cytosol] → Phosphate [periplasm]
   Genes: k141_193_38

70. Phosphate transport via ABC system (uptake, periplasm), EC 3.6.3.27
   ATP [cytosol] + H2O [cytosol] + Phosphate [periplasm] → ADP [cytosol] + H+ [cytosol] + 2 Phosphate [cytosol]
   Genes: (k141_178_10 and k141_178_9 and k141_259_47) or (k141_259_45 and k141_259_46 and k141_259_47) or (k141_178_10 and k141_178_11 and k141_179_4 and k141_179_5) or (k141_178_10 and k141_179_4 and k141_179_5 and k141_179_7) or (k141_178_10 and k141_179_4 and k141_179_5 and k141_259_47) or (k141_178_11 and k141_178_8 and k141_179_5 and k141_179_6) or (k141_178_11 and k141_178_9 and k141_179_4 and k141_179_6) or (k141_178_9 and k141_179_4 and k141_179_6 and k141_179_7)
   Rhea 24440, 24441; MetaNetX MNXR102870

71. Salmochelin s2 Fe III import
   H+ [periplasm] + Salmochelin-S2-Fe-III [extracellular space] → H+ [cytosol] + Salmochelin-S2-Fe-III [periplasm]
   Genes: k141_51_61
   MetaNetX MNXR104249

72. Salmochelin s2 Fe III transport via ABC system periplasm
   ATP [cytosol] + H2O [cytosol] + Salmochelin-S2-Fe-III [periplasm] → ADP [cytosol] + H+ [cytosol] + Phosphate [cytosol] + Salmochelin-S2-Fe-III [cytosol]
   Genes: k141_532_386 and k141_532_387 and k141_532_388 and k141_532_390
   MetaNetX MNXR104247

73. Salmochelin s2 Fe III reduction and offloading
   Flavin adenine dinucleotide reduced + 2 Salmochelin-S2-Fe-III → Flavin adenine dinucleotide oxidized + 2 Fe2+ + 4 H+ + 2 Salmochelin-S2  (cytosol)
   MetaNetX MNXR104244

74. Salmochelin s2 hydrolase
   H2O + Salmochelin-S2 → Salmochelin-S1 + Salmochelin-SX  (cytosol)
   MetaNetX MNXR104250

75. Salmochelin s1 hydrolase
   H2O + Salmochelin-S1 → 2,3-dihydroxybenzoylserine + Salmochelin-SX + H+  (cytosol)
   MetaNetX MNXR104243

76. Salmochelin S4 Fe III transport via ABC system periplasm
   ATP [cytosol] + H2O [cytosol] + Salmochelin-S4-Fe-III [periplasm] → ADP [cytosol] + H+ [cytosol] + Phosphate [cytosol] + Salmochelin-S4-Fe-III [cytosol]
   Genes: k141_532_386 and k141_532_387 and k141_532_388 and k141_532_390
   MetaNetX MNXR104256

77. Salmochelin S4 Fe III reduction Fe III unloading
   Flavin adenine dinucleotide reduced + 2 Salmochelin-S4-Fe-III → Flavin adenine dinucleotide oxidized + 2 Fe2+ + 4 H+ + 2 Salmochelin-S4  (cytosol)
   MetaNetX MNXR104253

78. Salmochelin S4 transport secretion periplasm
   H+ [periplasm] + Salmochelin-S4 [periplasm] → H+ [cytosol] + Salmochelin-S4 [extracellular space]
   MetaNetX MNXR104261

79. Selenite transport via diffusion, cytosol
   Selenite [extracellular space] ⇌ Selenite [cytosol]
   Rhea 34891, 34892; MetaNetX MNXR104325

80. Selenatenate transport via ABC system (periplasm)
   ATP [cytosol] + H2O [cytosol] + Selenate [periplasm] → ADP [cytosol] + H+ [cytosol] + Phosphate [cytosol] + Selenate [cytosol]
   Genes: (k141_154_49 and k141_532_172 and k141_532_173) or (k141_214_40 and k141_326_27 and k141_326_29) or (k141_346_39 and k141_85_35 and k141_85_38) or (k141_214_40 and k141_222_28 and k141_326_27 and k141_326_29) or (k141_326_26 and k141_326_27 and k141_326_28 and k141_326_29) or (k141_326_27 and k141_326_28 and k141_326_29 and k141_541_49)

81. Selenate reductase
   Menaquinol 8 + Selenate → H2O + Menaquinone 8 + Selenite  (cytosol)
   Genes: (k141_168_38 and k141_467_134) or (k141_168_36 and k141_168_38 and k141_279_2 and k141_467_134)
   Rhea 34939, 34940; MetaNetX MNXR104323

82. Selenate transport via proton symport (periplasm)
   2 H+ [periplasm] + Selenate [periplasm] → 2 H+ [cytosol] + Selenate [cytosol]
   Genes: (k141_222_27 and k141_326_26 and k141_326_28 and k141_326_29) or (k141_326_26 and k141_326_27 and k141_326_28 and k141_326_29)
   MetaNetX MNXR104328

83. Selenite ABC transporter (periplasm)
   ATP [cytosol] + H2O [cytosol] + Selenite [periplasm] → ADP [cytosol] + H+ [cytosol] + Phosphate [cytosol] + Selenite [cytosol]
   Genes: (k141_326_26 and k141_326_27 and k141_326_28 and k141_326_29) or (k141_326_27 and k141_326_28 and k141_326_29 and k141_541_49)

84. Selenite transport via proton symport (periplasm)
   H+ [periplasm] + Selenite [periplasm] → H+ [cytosol] + Selenite [cytosol]
   Genes: (k141_222_27 and k141_326_26 and k141_326_28 and k141_326_29) or (k141_326_26 and k141_326_27 and k141_326_28 and k141_326_29)
   MetaNetX MNXR104445

85. Sulfate transport in via proton symport (periplasm to cytoplasm)
   H+ [periplasm] + Sulfate [periplasm] → H+ [cytosol] + Sulfate [cytosol]
   Genes: k141_189_170 or k141_19_15 or k141_222_36
   Rhea 28574, 28575; MetaNetX MNXR104466

86. Sulfate transport via ABC system (periplasm), EC 3.6.3.25
   ATP [cytosol] + H2O [cytosol] + Sulfate [periplasm] → ADP [cytosol] + H+ [cytosol] + Phosphate [cytosol] + Sulfate [cytosol]
   Genes: (k141_222_27 and k141_222_28 and k141_326_29) or (k141_467_14 and k141_467_15 and k141_467_16) or (k141_467_14 and k141_467_16 and k141_6_18) or (k141_467_14 and k141_6_17 and k141_6_18) or (k141_214_40 and k141_222_27 and k141_222_28 and k141_222_29) or (k141_214_40 and k141_222_28 and k141_326_27 and k141_326_29) or (k141_222_27 and k141_222_28 and k141_326_26 and k141_326_29) or (k141_222_27 and k141_222_28 and k141_326_29 and k141_541_49) or (k141_222_27 and k141_326_26 and k141_326_28 and k141_326_29) or (k141_222_27 and k141_326_28 and k141_326_29 and k141_541_49) or (k141_326_26 and k141_326_27 and k141_326_28 and k141_326_29) or (k141_326_27 and k141_326_28 and k141_326_29 and k141_541_49)
   Rhea 10192, 10193; MetaNetX MNXR104655

87. Thiosulfate transport via ABC system (periplasm), EC 3.6.3.25
   ATP [cytosol] + H2O [cytosol] + Thiosulfate [periplasm] → ADP [cytosol] + H+ [cytosol] + Phosphate [cytosol] + Thiosulfate [cytosol]
   Genes: (k141_222_27 and k141_222_28 and k141_326_29) or (k141_214_40 and k141_222_27 and k141_222_28 and k141_222_29) or (k141_214_40 and k141_222_28 and k141_326_27 and k141_326_29) or (k141_222_27 and k141_222_28 and k141_326_26 and k141_326_29) or (k141_222_27 and k141_222_28 and k141_326_29 and k141_541_49) or (k141_222_27 and k141_326_26 and k141_326_28 and k141_326_29) or (k141_222_27 and k141_326_28 and k141_326_29 and k141_541_49) or (k141_326_26 and k141_326_27 and k141_326_28 and k141_326_29) or (k141_326_27 and k141_326_28 and k141_326_29 and k141_541_49)
   Rhea 29871, 29872; MetaNetX MNXR104964

88. Cadmium (Cd+2) ABC transporter (periplasm), EC 3.6.3.3, 3.6.3.46
   ATP [cytosol] + Cadmium [cytosol] + H2O [cytosol] → ADP [cytosol] + Cadmium [periplasm] + H+ [cytosol] + Phosphate [cytosol]
   Genes: k141_31_106
   Rhea 12132, 12133; MetaNetX MNXR96495

89. Cadmium (+2) transport in via permease (no H+)
   Cadmium [periplasm] → Cadmium [cytosol]
   Genes: k141_91_13
   Rhea 28707, 28708; MetaNetX MNXR96499

90. Cadmium (Cd+2) transport out via proton antiport (periplasm)
   Cadmium [cytosol] + H+ [periplasm] → Cadmium [periplasm] + H+ [cytosol]
   Genes: k141_467_3 or k141_541_51 or k141_6_30
   Rhea 28739, 28740; MetaNetX MNXR96497

91. Chloride transport out via proton antiport (2:1) (periplasm)
   2 Chloride [cytosol] + H+ [periplasm] → 2 Chloride [periplasm] + H+ [cytosol]
   Genes: k141_168_40 or k141_225_135 or k141_245_56 or k141_413_29
   Rhea 29567, 29568; MetaNetX MNXR96796

92. Chloride ion transport in via diffusion (periplasm)
   Chloride [periplasm] → Chloride [cytosol]
   Genes: k141_168_40

93. Cobalt (Co+2) ABC transporter (periplasm)
   ATP [cytosol] + Co2+ [cytosol] + H2O [cytosol] → ADP [cytosol] + Co2+ [periplasm] + H+ [cytosol] + Phosphate [cytosol]
   Genes: k141_31_106 or (k141_35_8 and k141_453_104 and k141_453_107 and k141_478_198)
   Rhea 32779, 32780; MetaNetX MNXR96819

94. Cobalt transport in via permease (no H+)
   Co2+ [periplasm] → Co2+ [cytosol]
   Genes: k141_103_8 or k141_269_22 or k141_375_35 or k141_91_13
   Rhea 28578, 28579; MetaNetX MNXR96821

95. Cobalt (Co+2) transport out via proton antiport (periplasm)
   Co2+ [cytosol] + H+ [periplasm] → Co2+ [periplasm] + H+ [cytosol]
   Genes: k141_467_3 or k141_541_51 or k141_6_30
   MetaNetX MNXR96820

96. Cobalt II transport via ABC system periplasm I
   ATP [cytosol] + Co2+ [periplasm] + H2O [cytosol] → ADP [cytosol] + Co2+ [cytosol] + H+ [cytosol] + Phosphate [cytosol]
   Genes: (k141_453_104 and k141_453_107) or (k141_35_8 and k141_453_104 and k141_453_107 and k141_478_198) or (k141_453_104 and k141_453_105 and k141_453_106 and k141_453_107)
   Rhea 32779, 32780; MetaNetX MNXR96862

97. Potassium ABC transporter (periplasm), EC 3.6.3.10, 3.6.3.12
   ATP [cytosol] + H2O [cytosol] + Potassium [periplasm] → ADP [cytosol] + H+ [cytosol] + Potassium [cytosol] + Phosphate [cytosol]
   Genes: (k141_532_481 and k141_532_482 and k141_532_483) or (k141_532_481 and k141_532_483 and k141_6_64) or (k141_273_15 and k141_273_16 and k141_532_481 and k141_6_66)
   Rhea 16777, 16778; MetaNetX MNXR100657

98. Potassium transport out via proton antiport (periplasm)
   H+ [periplasm] + Potassium [cytosol] → H+ [cytosol] + Potassium [periplasm]
   Genes: k141_19_25 or k141_223_10 or k141_225_220 or k141_31_222 or k141_453_433 or k141_467_98 or k141_51_16 or k141_521_1 or k141_554_1 or k141_84_24 or k141_90_11
   Rhea 29467, 29468; MetaNetX MNXR100939

99. Potassium transport in via proton symport (periplasm)
   H+ [periplasm] + Potassium [periplasm] → H+ [cytosol] + Potassium [cytosol]
   Genes: k141_243_15 or k141_263_9 or k141_35_214 or k141_418_7 or (k141_140_51 and k141_418_7) or (k141_375_2 and k141_418_7) or (k141_418_7 and k141_51_110) or (k141_418_7 and k141_76_50) or (k141_140_51 and k141_35_169 and k141_488_7) or (k141_35_169 and k141_375_2 and k141_488_7) or (k141_35_169 and k141_488_7 and k141_91_36) or (k141_375_2 and k141_418_7 and k141_51_110)
   Rhea 28490, 28491; MetaNetX MNXR100951

100. Manganese (Mn+2) transport out via proton antiport (periplasm)
   H+ [periplasm] + Manganese [cytosol] → H+ [cytosol] + Manganese [periplasm]
   Genes: k141_467_3 or k141_541_51 or k141_6_30
   MetaNetX MNXR101669

101. Manganese transport in via permease (no H+)
   Manganese [periplasm] → Manganese [cytosol]
   Genes: k141_91_13
   Rhea 28699, 28700; MetaNetX MNXR101670

102. Manganese Mn2 transport via ABC system periplasm, EC 3.6.3.35
   ATP [cytosol] + H2O [cytosol] + Manganese [periplasm] → ADP [cytosol] + H+ [cytosol] + Manganese [cytosol] + Phosphate [cytosol]
   Genes: k141_113_50 or (k141_113_49 and k141_372_23 and k141_486_51) or (k141_554_155 and k141_91_284 and k141_91_285) or (k141_554_153 and k141_554_154 and k141_554_155 and k141_554_156) or (k141_91_282 and k141_91_283 and k141_91_284 and k141_91_285)
   Rhea 17365, 17366; MetaNetX MNXR101680

103. Nickle (Ni+2) ABC transporter (periplasm), EC 3.6.3.24
   ATP [cytosol] + H2O [cytosol] + Nickel [cytosol] → ADP [cytosol] + H+ [cytosol] + Nickel [periplasm] + Phosphate [cytosol]
   Genes: k141_31_106 or k141_470_20
   Rhea 15557, 15558; MetaNetX MNXR101955

104. Nickel (+2) transport in via permease (no H+)
   Nickel [periplasm] → Nickel [cytosol]
   Genes: k141_103_8 or k141_269_22 or k141_375_35 or k141_486_66
   Rhea 29831, 29832; MetaNetX MNXR101958

105. Nickle (Ni+2) transport out via proton antiport (periplasm)
   H+ [periplasm] + Nickel [cytosol] → H+ [cytosol] + Nickel [periplasm]
   Genes: k141_467_3 or k141_541_51 or k141_6_30
   MetaNetX MNXR101956

106. Nickel transport via ABC system (uptake, periplasm), EC 3.6.3.24
   ATP [cytosol] + H2O [cytosol] + Nickel [periplasm] → ADP [cytosol] + H+ [cytosol] + Nickel [cytosol] + Phosphate [cytosol]
   Genes: k141_189_43 or k141_453_107 or k141_543_35 or (k141_35_8 and k141_453_104 and k141_453_107 and k141_478_198) or (k141_470_20 and k141_480_26 and k141_483_55 and k141_492_78) or (k141_103_52 and k141_31_53 and k141_443_69 and k141_483_55 and k141_49_104) or (k141_31_53 and k141_397_314 and k141_480_26 and k141_483_55 and k141_49_104) or (k141_31_53 and k141_480_26 and k141_483_55 and k141_49_104 and k141_49_105) or (k141_467_88 and k141_480_26 and k141_483_55 and k141_49_104 and k141_49_105) or (k141_49_101 and k141_49_102 and k141_49_103 and k141_49_104 and k141_49_105)
   Rhea 15557, 15558; MetaNetX MNXR101959

107. Nitrite transport in via proton symport, reversible (periplasm)
   H+ [periplasm] + Nitrite [periplasm] → H+ [cytosol] + Nitrite [cytosol]
   Genes: k141_19_32 or k141_225_259 or k141_31_202 or k141_51_31 or k141_529_179
   MetaNetX MNXR101984

108. Nitrate transport in via nitrite antiport (periplasm)
   Nitrite [cytosol] + Nitrate [periplasm] → Nitrite [periplasm] + Nitrate [cytosol]
   Genes: k141_19_32 or k141_35_21 or k141_51_31
   Rhea 28743, 28744; MetaNetX MNXR101995

109. Zinc (Zn+2) ABC transporter, efflux (periplasm), EC 3.6.3.5
   ATP [cytosol] + H2O [cytosol] + Zinc [cytosol] → ADP [cytosol] + H+ [cytosol] + Phosphate [cytosol] + Zinc [periplasm]
   Genes: k141_13_74 or k141_31_106
   Rhea 20621, 20622; MetaNetX MNXR105277

110. Zinc transport in via permease (no H+)
   Zinc [periplasm] → Zinc [cytosol]
   Genes: k141_91_13
   Rhea 29351, 29352; MetaNetX MNXR105280

111. Zinc (Zn+2) transport out via proton antiport (periplasm)
   H+ [periplasm] + Zinc [cytosol] → H+ [cytosol] + Zinc [periplasm]
   Genes: k141_467_3 or k141_541_51 or k141_6_30
   Rhea 28839, 28840; MetaNetX MNXR105278

112. Zinc (Zn+2) transport via ABC system (periplasm), EC 3.6.3.5
   ATP [cytosol] + H2O [cytosol] + Zinc [periplasm] → ADP [cytosol] + H+ [cytosol] + Phosphate [cytosol] + Zinc [cytosol]
   Genes: k141_113_50 or (k141_372_23 and k141_397_132) or (k141_453_221 and k141_453_223) or (k141_113_49 and k141_113_50 and k141_113_51) or (k141_113_49 and k141_372_23 and k141_486_51) or (k141_113_50 and k141_113_51 and k141_453_221) or (k141_113_51 and k141_453_221 and k141_453_222) or (k141_453_221 and k141_453_222 and k141_453_223)
   Rhea 29795, 29796; MetaNetX MNXR105281

Subsystem: Inorganic Ion Transport and Metabolism